2702.92 (emmamglass/bacterialvaginosis_interactions): Ubiquinone and other terpenoid-quinone biosynthesis
Organism: Gardnerella vaginalis
7 reactions and 4 genes.
The model file names no subsystems; reactions are grouped by the subsystem or pathway that their identifiers have in BiGG, VMH, KEGG or MetaCyc, so a group may be only a fragment of its pathway.
Identifiers like mbar:MSBR2_2594 are KEGG genes, often of other species, which seem to stand in for this genome's matching genes.

reaction | equation | compartment | EC | gene rule | PMID
rxn15783_c: R08774 | 2-Polyprenyl-6-methoxy-1,4-benzoquinone + S-Adenosyl-L-methionine <-> 2-Polyprenyl-3-methyl-6-methoxy-1,4-benzoquinone + S-Adenosyl-homocysteine + H+ | cytosol | 2.1.1.201 | mbar:MSBR2_2594 | -
rxn06831_c: S-Adenosyl-L-Methione:Demethylmenaquinone Methyltransferase | 2dmmq7 + S-Adenosyl-L-methionine <-> mql7 + S-Adenosyl-homocysteine + H+ | cytosol | 2.1.1.163 | mbar:MSBR2_2594 | -
rxn16584_c: S-adenosyl-L-methione:demethylmenaquinol methyltransferase | Demethylmenaquinol + S-Adenosyl-L-methionine <-> Menaquinol + S-Adenosyl-homocysteine + H+ | cytosol | 2.1.1.163 | mbar:MSBR2_2594 | -
rxn03397_c | 2-Octaprenyl-6-methoxy-1,4-benzoquinone + S-Adenosyl-L-methionine -> 2-Octaprenyl-3-methyl-6-methoxy-1,4-benzoquinone + S-Adenosyl-homocysteine + H+ | cytosol | 2.1.1.201 | mbar:MSBR2_2594 | -
rxn37937_c: Tyrosine Transaminase | L-Tyrosine + 2-Oxoglutarate <-> L-Glutamate + p-hydroxyphenylpyruvate | cytosol | 2.6.1.1, 2.6.1.5, 2.6.1.57 | gvh:HMPREF9231_0222 or gvg:HMPREF0421_20325 | -
rxn04673_c: rxn04673 | 1-4-Dihydroxy-2-naphthoate + Phytyl diphosphate -> Demethylphylloquinone + CO2 + PPi + 2 H+ | cytosol | 2.5.1.- | gvh:HMPREF9231_0993 | -
rxn04674_c: rxn04674 | Demethylphylloquinone + S-Adenosyl-L-methionine -> Vitamin K1 + S-Adenosyl-homocysteine + H+ | cytosol | 2.1.1.163 | mbar:MSBR2_2594 | -

Genes: mbar:MSBR2_2594, gvh:HMPREF9231_0222, gvg:HMPREF0421_20325, gvh:HMPREF9231_0993